Automatically generated from KEGG database (eljungqvist/eciGEL): Valine, leucine and isoleucine degradation, Glyoxylate and dicarboxylate metabolism, Propanoate metabolism, Carbon fixation pathways in prokaryotes
Organism: an organism or community that the file does not name
10 reactions and 7 genes.

1. propanoyl-CoA:carbon-dioxide ligase (ADP-forming), EC 6.4.1.3
   ATP + Propanoyl-CoA + HCO3- + 32.015 prot_AKU27989.1 -> ADP + Orthophosphate + H+ + (S)-Methylmalonyl-CoA  (cytosol)
   Genes: IB49_18380
   Note: Included by getKEGGModelForOrganism (using HMMs)

2. Methylmalonyl-CoA epimerase (reversible), EC 5.1.99.1
   (S)-Methylmalonyl-CoA + 227.843 prot_AKU25681.1 -> (R)-Methylmalonyl-CoA  (cytosol)
   Genes: IB49_03535
   Note: Included by getKEGGModelForOrganism (using HMMs)

3. (R)-Methylmalonyl-CoA CoA-carbonylmutase, EC 5.4.99.2
   (R)-Methylmalonyl-CoA + 18.8074 prot_AKU25690.1 -> Succinyl-CoA  (cytosol)
   Genes: IB49_03630
   Note: Included by getKEGGModelForOrganism (using HMMs)

4. (R)-Methylmalonyl-CoA CoA-carbonylmutase (reversible), EC 5.4.99.2
   Succinyl-CoA + 1.54484 prot_AKU25690.1 -> (R)-Methylmalonyl-CoA  (cytosol)
   Genes: IB49_03630
   Note: Included by getKEGGModelForOrganism (using HMMs)

5. (R)-Methylmalonyl-CoA CoA-carbonylmutase, EC 5.4.99.2
   (R)-Methylmalonyl-CoA + 0.064944 prot_AKU25691.1 -> Succinyl-CoA  (cytosol)
   Genes: IB49_03635
   Note: Included by getKEGGModelForOrganism (using HMMs)

6. (R)-Methylmalonyl-CoA CoA-carbonylmutase (reversible), EC 5.4.99.2
   Succinyl-CoA + 2.12628 prot_AKU25691.1 -> (R)-Methylmalonyl-CoA  (cytosol)
   Genes: IB49_03635
   Note: Included by getKEGGModelForOrganism (using HMMs)

7. Methylmalonyl-CoA epimerase, EC 5.1.99.1
   (R)-Methylmalonyl-CoA + 59.1335 prot_AKU25681.1 -> (S)-Methylmalonyl-CoA  (cytosol)
   Genes: IB49_03535
   Note: Included by getKEGGModelForOrganism (using HMMs)

8. propanoyl-CoA:carbon-dioxide ligase (ADP-forming), EC 6.4.1.3
   ATP + Propanoyl-CoA + HCO3- + 0.292293 prot_AKU27986.1 -> ADP + Orthophosphate + H+ + (S)-Methylmalonyl-CoA  (cytosol)
   Genes: IB49_18360
   Note: Included by getKEGGModelForOrganism (using HMMs)

9. propanoyl-CoA:carbon-dioxide ligase (ADP-forming), EC 6.4.1.3
   ATP + Propanoyl-CoA + HCO3- + 65.0052 prot_AKU25717.1 -> ADP + Orthophosphate + H+ + (S)-Methylmalonyl-CoA  (cytosol)
   Genes: IB49_03790
   Note: Included by getKEGGModelForOrganism (using HMMs)

10. propanoyl-CoA:carbon-dioxide ligase (ADP-forming), EC 6.4.1.3
   ATP + Propanoyl-CoA + HCO3- + 6.48418 prot_AKU25680.1 -> ADP + Orthophosphate + H+ + (S)-Methylmalonyl-CoA  (cytosol)
   Genes: IB49_03530
   Note: Included by getKEGGModelForOrganism (using HMMs)